SRR9206461.asm1 (Gibbons-Lab/2021_microbiome_course_data): Phenylalanine, tyrosine and tryptophan biosynthesis
Organism: an organism or community that the file does not name
3 reactions and 2 genes.
The model file names no subsystems; reactions are grouped by the subsystem or pathway that their identifiers have in BiGG, VMH, KEGG or MetaCyc, so a group may be only a fragment of its pathway.

- L-Arogenate + NAD+ -> CO2 + H+ + NADH + L-Tyrosine in the cytosol. ARNO, encoded by k141_21_11.
- NADP+ + Quinate <-> 3-Dehydroquinate + H+ + NADPH in the cytosol. Quinate dehydrogenase  NADP, encoded by k141_62_40.
- Chorismate + Ammonium -> Anthranilate + H2O + H+ + Pyruvate in the cytosol. Anthranilate synthase 2 (EC 4.1.3.27), no gene assigned.

Genes: k141_21_11, k141_62_40